One subsystem of GCA_013393365.1 (dienerlab/2026_strain_course), a genome-scale metabolic model of an organism or community that the file does not name: 21 reactions and 21 genes.

reaction | equation | compartment | EC | gene rule | PMID
L-Tyrosine:tRNA(Tyr) ligase (AMP-forming) | ATP + L-Tyrosine + tRNA(Tyr) ⇌ PPi + H+ + AMP + L-Tyrosyl-tRNA(Tyr) | cytosol | 6.1.1.1 | AP022321_1_762 | -
L-Alanine:tRNA(Ala) ligase (AMP-forming) | ATP + L-Alanine + tRNA(Ala) ⇌ PPi + H+ + AMP + L-Alanyl-tRNA | cytosol | 6.1.1.7 | AP022321_1_634 | -
L-Arginine:tRNA(Arg) ligase (AMP-forming) | ATP + L-Arginine + tRNA(Arg) ⇌ PPi + H+ + AMP + L-Arginyl-tRNA | cytosol | 6.1.1.19 | AP022321_1_1568 | -
L-Aspartate:tRNAAsn ligase (AMP-forming) | ATP + L-Aspartate + tRNA(Asn) → PPi + H+ + AMP + Asp-tRNA(Asn) | cytosol | 6.1.1.23 | AP022321_1_608 | -
L-Asparagine:tRNA(Asn) ligase (AMP-forming) | ATP + L-Asparagine + tRNA(Asn) ⇌ PPi + H+ + AMP + Asn-tRNA(Asn) | cytosol | 6.1.1.22 | - | -
L-Cysteine:tRNA(Cys) ligase (AMP-forming) | ATP + L-Cysteine + tRNA(Cys) ⇌ PPi + H+ + AMP + L-Cysteinyl-tRNA(Cys) | cytosol | 6.1.1.16 | AP022321_1_810 | -
L-Glutamine:tRNA(Gln) ligase (AMP-forming) | ATP + L-Glutamine + tRNA(Gln) ⇌ PPi + H+ + AMP + Gln-tRNA(Gln) | cytosol | 6.1.1.18 | AP022321_1_533 | -
Glycine:tRNA(Gly) ligase (AMP-forming) | ATP + Glycine + tRNA(Gly) → PPi + H+ + AMP + Glycyl-tRNA(Gly) | cytosol | 6.1.1.14 | AP022321_1_845 and AP022321_1_846 | -
L-Histidine:tRNA(His) ligase (AMP-forming) | ATP + L-Histidine + tRNA(His) ⇌ PPi + H+ + AMP + L-Histidyl-tRNA(His) | cytosol | 6.1.1.21 | AP022321_1_607 | -
L-Isoleucine:tRNA(Ile) ligase (AMP-forming) | ATP + L-Isoleucine + tRNA(Ile) → PPi + H+ + AMP + L-Isoleucyl-tRNA(Ile) | cytosol | 6.1.1.5 | AP022321_1_164 or AP022321_1_558 or AP022321_1_858 | -
L-Leucine:tRNA(Leu) ligase (AMP-forming) | ATP + L-Leucine + tRNA(Leu) ⇌ PPi + H+ + AMP + L-Leucyl-tRNA | cytosol | 6.1.1.4 | AP022321_1_558 or AP022321_1_858 | -
L-Methionine:tRNAMet ligase (AMP-forming) | ATP + L-Methionine + tRNA(Met) ⇌ PPi + H+ + AMP + L-Methionyl-tRNA | cytosol | 6.1.1.10 | AP022321_1_1188 | -
L-Phenylalanine:tRNA(Ala) ligase (AMP-forming) | ATP + L-Phenylalanine + tRNA(Phe) ⇌ PPi + H+ + AMP + L-Phenylalanyl-tRNA(Phe) | cytosol | 6.1.1.20 | AP022321_1_757 and AP022321_1_758 | -
L-Proline:tRNA(Pro) ligase (AMP-forming) | ATP + L-Proline + tRNA(Pro) ⇌ PPi + 2 H+ + AMP + L-Prolyl-tRNA(Pro) | cytosol | 6.1.1.15 | AP022321_1_949 | -
L-Serine:tRNA(Ser) ligase (AMP-forming) | ATP + L-Serine + tRNA(Ser) ⇌ PPi + 2 H+ + AMP + L-Seryl-tRNA(Ser) | cytosol | 6.1.1.11 | AP022321_1_1287 | -
L-Threonine:tRNA(Thr) ligase (AMP-forming) | ATP + L-Threonine + tRNA(Thr) ⇌ PPi + 2 H+ + AMP + L-Threonyl-tRNA(Thr) | cytosol | 6.1.1.3 | AP022321_1_643 | -
L-Tryptophan -tRNA(Trp) ligase (AMP-forming) | ATP + L-Tryptophan + tRNA(Trp) → PPi + H+ + AMP + L-Tryptophanyl-tRNA(Trp) | cytosol | 6.1.1.2 | AP022321_1_289 | -
L-Valine:tRNAVal ligase (AMP-forming) | ATP + L-Valine + tRNA(Val) ⇌ PPi + H+ + AMP + L-Valyl-tRNA(Val) | cytosol | 6.1.1.9 | AP022321_1_164 or AP022321_1_558 or AP022321_1_858 | -
L-Aspartate:tRNA(Asp) ligase (AMP-forming) | ATP + L-Aspartate + tRNA(Asp) ⇌ PPi + H+ + AMP + L-Aspartyl-tRNA(Asp) | cytosol | 6.1.1.23 | AP022321_1_608 | -
L-Glutamate:tRNA(Glu) ligase (AMP-forming) | ATP + L-Glutamate + tRNA-Glu → PPi + H+ + AMP + L-Glutamyl-tRNA-Glu | cytosol | 6.1.1.17 | AP022321_1_808 | -
Lysyl-tRNA synthetase | ATP + L-Lysine + tRNA(Lys) ⇌ PPi + H+ + AMP + L-Lysine-tRNA (Lys) | cytosol | 6.1.1.6 | AP022321_1_1291 | -

Subsystem: tRNA charging